all_models_refined (auz107/DS_Lab): Alternate Carbon Metabolism
Organism: Escherichia coli
182 reactions and 161 genes.

- 2-Dehydro-D-gluconate + H+ + NADH → D-Gluconate + NAD+ in the cytosol. _2-dehydro-D-gluconate reductase (NADH), encoded by ghrB [b3553].
- 5-Dehydro-D-gluconate + H+ + NADPH ⇌ D-Gluconate + NADP+ in the cytosol. _5-dehydro-D-gluconate reductase (EC 1.1.1, 1.1.1.69), encoded by idnO [b4266].
- ATP + D-Gluconate → 6-Phospho-D-gluconate + ADP + H+ in the cytosol. gluconokinase (EC 2.7.1.12), encoded by (gntK [b3437]) or (idnK [b4268]).
- 2-Dehydro-D-gluconate + H+ + NADPH → D-Gluconate + NADP+ in the cytosol. _2-dehydro-D-gluconate reductase (NADPH) (EC 1.1.1.215), encoded by ghrB [b3553].
- 3-hydroxycinnamic acid + H+ + NADH + O2 → 2,3-dihydroxicinnamic acid + H2O + NAD+ in the cytosol. _3-hydroxycinnamate hydroxylase (EC 1.14.13.127), encoded by mhpA [b0347].
- 2,3-dihydroxicinnamic acid + O2 → H+ + 2-hydroxy-6-ketononatrienedioate in the cytosol. _2,3-dihydroxycinnamate 1,2-dioxygenase (EC 1.13.11.16), encoded by mhpB [b0348].
- H2O + 2-hydroxy-6-ketononatrienedioate → Fumarate + H+ + 2-Oxopent-4-enoate in the cytosol. _2-hydroxy-6-ketononotrienedioate hydrolase (EC 3.7.1.14), encoded by mhpC [b0349].
- H2O + 2-Oxopent-4-enoate → 4-Hydroxy-2-oxopentanoate in the cytosol. _2-oxopent-4-enoate hydratase (EC 4.2.1.80), encoded by mhpD [b0350].
- 4-Hydroxy-2-oxopentanoate → Acetaldehyde + Pyruvate in the cytosol. _4-hydroxy-2-oxopentanoate aldolase (EC 4.1.2, 4.1.2.n4, 4.1.3.39), encoded by mhpE [b0352].
- Acetaldehyde + H2O + NAD+ → Acetate + 2 H+ + NADH in the cytosol. aldehyde dehydrogenase (acetaldehyde, NAD) (EC 1.2.1.3, 1.2.1.5), encoded by puuC [b1300].
- Acetaldehyde + H2O + NADP+ → Acetate + 2 H+ + NADPH in the cytosol. aldehyde dehydrogenase (acetaldehyde, NADP) (EC 1.2.1.-, 1.2.1.4, 1.2.1.5), encoded by aldB [b3588].
- 2-Dehydro-3-deoxy-D-galactonate 6-phosphate ⇌ Glyceraldehyde 3-phosphate + Pyruvate in the cytosol. _2-dehydro-3-deoxy-6-phosphogalactonate aldolase (EC 4.1.2.21, 4.1.2.55), encoded by dgoA [b4477].
- D-Tagatose 1,6-biphosphate ⇌ Dihydroxyacetone phosphate + Glyceraldehyde 3-phosphate in the cytosol. Tagatose-bisphosphate aldolase (EC 4.1.2.40), encoded by (kbaY [b3137] and kbaZ [b3132]) or (gatY [b2096] and gatZ [b2095]).
- L-Fuculose 1-phosphate ⇌ Dihydroxyacetone phosphate + L-Lactaldehyde in the cytosol. L-fuculose 1-phosphate aldolase (EC 4.1.2.17), encoded by (ygbL [b2738]) or (fucA [b2800]).
- Glycerol 3-phosphate + NADP+ ⇌ Dihydroxyacetone phosphate + H+ + NADPH in the cytosol. glycerol-3-phosphate dehydrogenase (NADP) (EC 1.1.1.94), encoded by gpsA [b3608].
- L-Rhamnulose 1-phosphate ⇌ Dihydroxyacetone phosphate + L-Lactaldehyde in the cytosol. Rhamnulose-1-phosphate aldolase (EC 4.1.2.19), encoded by rhaD [b3902].
- H2O + L-Lactaldehyde + NAD+ → 2 H+ + L-Lactate + NADH in the cytosol. lactaldehyde dehydrogenase (EC 1.2.1.22), encoded by aldA [b1415].
- H+ + L-Lactaldehyde + NADH ⇌ (S)-Propane-1,2-diol + NAD+ in the cytosol. lacaldehyde reductase (S-propane-1,2-diol forming) (EC 1.1.1.77), encoded by fucO [b2799].
- methylisocitrate ⇌ Pyruvate + Succinate in the cytosol. methylisocitrate lyase (EC 4.1.3.30), encoded by prpB [b0331].
- Propanoyl-CoA + Succinate → Propionate (n-C3:0) + Succinyl-CoA in the cytosol. Propanoyl-CoA: succinate CoA-transferase (EC 2.8.3.1), encoded by scpC [b2920].
- ATP + CoA + Propionate (n-C3:0) → ADP + Phosphate + Propanoyl-CoA in the cytosol. acetate-CoA ligase (ADP-forming) (EC 6.2.1.13), encoded by prpE [b0335].
- H2O + Oxaloacetate + Propanoyl-CoA → 2-Methylcitrate + CoA + H+ in the cytosol. _2-methylcitrate synthase (EC 2.3.3.5), encoded by prpC [b0333].
- 2-Methylcitrate → cis-2-Methylaconitate + H2O in the cytosol. _2-methylcitrate dehydratase (EC 4.2.1.79), encoded by prpD [b0334].
- cis-2-Methylaconitate + H2O → methylisocitrate in the cytosol. _2-methylisocitrate dehydratase, encoded by acnB [b0118].
- Phosphate + Propanoyl-CoA → CoA + Propanoyl phosphate in the cytosol. Phosphate acetyltransferase (EC 2.3.1.222, 2.3.1.8), encoded by pta [b2297].
- ADP + Propanoyl phosphate ⇌ ATP + Propionate (n-C3:0) in the cytosol. Propionate kinase (EC 2.7.2.15), encoded by tdcD [b3115].
- Succinyl-CoA → (R)-Methylmalonyl-CoA in the cytosol. Methylmalonyl-CoA mutase (EC 5.4.99.2), encoded by scpA [b2917].
- (R)-Methylmalonyl-CoA ⇌ (S)-Methylmalonyl-CoA in the cytosol. methylmalonyl-CoA epimerase (EC 5.1.99.1), no gene assigned.
- H+ + (S)-Methylmalonyl-CoA → CO2 + Propanoyl-CoA in the cytosol. Methylmalonyl-CoA decarboxylase (EC 4.1.1.41, 4.1.1.9), encoded by scpB [b2919].
- 3-(3-hydroxy-phenyl)propionate + H+ + NADH + O2 → 3-(2,3-Dihydroxyphenyl)propanoate + H2O + NAD+ in the cytosol. _3-(3-hydroxy-phenyl)propionate hydroxylase (EC 1.14.13.127), encoded by mhpA [b0347].
- 3-(2,3-Dihydroxyphenyl)propanoate + O2 → H+ + 2-Hydroxy-6-oxonona-2,4-diene-1,9-dioate in the cytosol. _2,3-dihydroxypheylpropionate 1,2-dioxygenase (EC 1.13.11.16), encoded by mhpB [b0348].
- H2O + 2-Hydroxy-6-oxonona-2,4-diene-1,9-dioate → H+ + 2-Oxopent-4-enoate + Succinate in the cytosol. _2-hydroxy-6-ketonona-2,4-dienedioic acid hydrolase (EC 3.7.1.14), encoded by mhpC [b0349].
- D-Ribulose 5-phosphate ⇌ D-Arabinose 5-phosphate in the cytosol. arabinose-5-phosphate isomerase (EC 5.3.1.13), encoded by (kdsD [b3197]) or (gutQ [b2708]).
- 1,4-alpha-D-glucan → Maltohexaose in the cytosol. alpha-amylase, encoded by amyA [b1927].
- Maltose + Maltohexaose → D-Glucose + Maltoheptaose in the cytosol. Amylomaltase (maltohexaose) (EC 2.4.1.25), encoded by malQ [b3416].
- Acetyl-CoA + D-Glucose ⇌ 6-Acetyl-D-glucose + CoA in the cytosol. D-glucose O-acetyltransferase (EC 2.3.1.79), encoded by maa [b0459].
- D-Glucose ⇌ D-Fructose in the cytosol. xylose isomerase (EC 5.3.1.5), encoded by xylA [b3565].
- ATP + D-Fructose → ADP + D-Fructose 6-phosphate + H+ in the cytosol. hexokinase (D-fructose:ATP) (EC 2.7.1.1, 2.7.1.4), encoded by mak [b0394].
- Allulose 6-phosphate ⇌ D-Fructose 6-phosphate in the cytosol. Allulose 6-phosphate epimerase (EC 5.1.3, 5.1.3.-), encoded by alsE [b4085].
- D-Fructose 6-phosphate + H2O → D-Fructose + Phosphate in the cytosol. D-fructose 6-phosphate phosphatase, encoded by ybiV [b0822].
- D-Mannitol 1-phosphate + NAD+ ⇌ D-Fructose 6-phosphate + H+ + NADH in the cytosol. mannitol-1-phosphate 5-dehydrogenase (EC 1.1.1.17), encoded by mtlD [b3600].
- D-Mannose 6-phosphate ⇌ D-Fructose 6-phosphate in the cytosol. mannose-6-phosphate isomerase (EC 5.3.1.8), encoded by manA [b1613].
- NAD+ + D-Sorbitol 6-phosphate ⇌ D-Fructose 6-phosphate + H+ + NADH in the cytosol. sorbitol-6-phosphate dehydrogenase (EC 1.1.1.140), encoded by srlD [b2705].
- H2O + Maltoheptaose → D-Glucose + Maltohexaose in the cytosol. Maltodextrin glucosidase (maltoheptaose) (EC 3.2.1.20), encoded by malZ [b0403].
- H2O + Maltohexaose → D-Glucose + Maltopentaose in the cytosol. Maltodextrin glucosidase (maltohexaose) (EC 3.2.1.20), encoded by malZ [b0403].
- Maltose + Maltopentaose → D-Glucose + Maltohexaose in the cytosol. Amylomaltase (maltopentaose) (EC 2.4.1.25), encoded by malQ [b3416].
- Maltohexaose + Phosphate ⇌ D-Glucose 1-phosphate + Maltopentaose in the cytosol. Maltodextrin phosphorylase (maltohexaose) (EC 2.4.1.1), encoded by malP [b3417].
- Maltopentaose + Phosphate ⇌ D-Glucose 1-phosphate + Maltotetraose in the cytosol. Maltodextrin phosphorylase (maltopentaose) (EC 2.4.1.1), encoded by malP [b3417].
- Maltoheptaose + Phosphate ⇌ D-Glucose 1-phosphate + Maltohexaose in the cytosol. Maltodextrin phosphorylase (maltoheptaose) (EC 2.4.1.1), encoded by malP [b3417].
- D-Glucose 1-phosphate ⇌ D-Glucose 6-phosphate in the cytosol. phosphoglucomutase (EC 5.4.2.2, 5.4.2.5, 5.4.2.8), encoded by (pgm [b0688]) or (yqaB [b2690]).
- fructoselysine Phosphate + H2O ⇌ D-Glucose 6-phosphate + L-Lysine in the cytosol. Fructoselysine phosphate deglycase, encoded by frlB [b3371].
- D-Glucose 6-phosphate + UDPglucose → H+ + alpha,alpha'-Trehalose 6-phosphate + UDP in the cytosol. alpha,alpha-trehalose-phosphate synthase (UDP-forming) (EC 2.4.1.15), encoded by otsA [b1896].
- H2O + alpha,alpha'-Trehalose 6-phosphate → D-Glucose 6-phosphate + D-Glucose in the cytosol. trehalose-6-phosphate hydrolase (EC 3.2.1.122, 3.2.1.93), encoded by treC [b4239].
- H2O + alpha,alpha'-Trehalose 6-phosphate → Phosphate + Trehalose in the cytosol. trehalose-phosphatase (EC 3.1.3.12), encoded by otsB [b1897].
- H2O + Trehalose → 2 D-Glucose in the cytosol. alpha,alpha-trehalase (EC 3.2.1.28), encoded by treF [b3519].
- alpha-D-Galactose 1-phosphate + UDPglucose ⇌ D-Glucose 1-phosphate + UDPgalactose in the cytosol. UDPglucose--hexose-1-phosphate uridylyltransferase (EC 2.7.7.12), encoded by galT [b0758].
- UDPglucose ⇌ UDPgalactose in the cytosol. UDPglucose 4-epimerase (EC 5.1.3.2), encoded by galE [b0759].
- Maltose + Maltotetraose → D-Glucose + Maltopentaose in the cytosol. Amylomaltase (maltotetraose) (EC 2.4.1.25), encoded by malQ [b3416].
- H2O + Maltopentaose → D-Glucose + Maltotetraose in the cytosol. Maltodextrin glucosidase (maltopentaose) (EC 3.2.1.20, 3.2.1.74), encoded by malZ [b0403].
- H2O + Maltotetraose → D-Glucose + Maltotriose in the cytosol. Maltodextrin glucosidase (maltotetraose), encoded by malZ [b0403].
- Maltose + Maltotriose → D-Glucose + Maltotetraose in the cytosol. Amylomaltase (maltotriose) (EC 2.4.1.25), encoded by malQ [b3416].
- H2O + Maltotriose → D-Glucose + Maltose in the cytosol. Maltodextrin glucosidase (maltotriose) (EC 3.2.1.20), encoded by malZ [b0403].
- Acetyl-CoA + Maltose ⇌ Acetyl-maltose + CoA in the cytosol. maltose O-acetyltransferase (EC 2.3.1.79), encoded by maa [b0459].
- 1,4-alpha-D-glucan → Maltohexaose in the periplasm. alpha-amylase (periplasm), encoded by malS [b3571].
- Arbutin 6-phosphate + H2O → D-Glucose 6-phosphate + Hydroquinone in the cytosol. Arbutin 6-phosphate glucohydrolase (EC 3.2.1.86), encoded by bglA [b2901].
- Acetoacetate + Acetyl-CoA → Acetoacetyl-CoA + Acetate in the cytosol. acetyl-CoA:acetoacetyl-CoA transferase (EC 2.8.3.8, 2.8.3.9), encoded by atoA [b2222] and atoD [b2221].
- N-acetylmuramate 6-phosphate + H2O → N-Acetyl-D-glucosamine 6-phosphate + D-Lactate in the cytosol. N-acetylmuramate 6-phosphate hydrolase (EC 4.2.1.126), no gene assigned.
- N-Acetyl-D-glucosamine 6-phosphate + H2O → Acetate + D-Glucosamine 6-phosphate in the cytosol. N-acetylglucosamine-6-phosphate deacetylase (EC 3.5.1.25), encoded by nagA [b0677].
- D-Glucosamine 6-phosphate + H2O → D-Fructose 6-phosphate + Ammonium in the cytosol. glucosamine-6-phosphate deaminase (EC 3.5.99.6), encoded by nagB [b0678].
- N-Acetyl-D-mannosamine 6-phosphate ⇌ N-Acetyl-D-glucosamine 6-phosphate in the cytosol. N-acetylmannosamine 6-phosphate epimerase (EC 5.1.3.9), encoded by nanE [b3223].
- N-Acetylneuraminate → N-Acetyl-D-mannosamine + Pyruvate in the cytosol. N-Acetylneuraminate lyase (EC 4.1.3.3), encoded by nanA [b3225].
- N-Acetyl-D-mannosamine + ATP → N-Acetyl-D-mannosamine 6-phosphate + ADP + H+ in the cytosol. N-acetyl-D-mannosamine kinase (EC 2.7.1.60), encoded by nanK [b3222].
- Adenosine + H2O → Adenine + D-Ribose in the cytosol. adenosine hydrolase (EC 3.2.2.1, 3.2.2.7, 3.2.2.8), encoded by rihC [b0030].
- ATP + D-Ribose → ADP + H+ + alpha-D-Ribose 5-phosphate in the cytosol. ribokinase (EC 2.7.1.15), encoded by rbsK [b3752].
- alpha-D-Ribose 1-phosphate ⇌ alpha-D-Ribose 5-phosphate in the cytosol. phosphopentomutase (EC 5.4.2, 5.4.2.2, 5.4.2.7), encoded by (yhfW [b3380]) or (deoB [b4383]).
- H2O + alpha-D-Ribose 5-phosphate → Phosphate + D-Ribose in the cytosol. ribose 5-phosphate phosphatase, encoded by ybiV [b0822].
- D-Glyceraldehyde + H+ + NADH ⇌ Glycerol + NAD+ in the cytosol. alcohol dehydrogenase (glycerol) (EC 1.1.1.21, 1.1.1.72), encoded by frmA [b0356].
- Glycerol + NAD+ → Dihydroxyacetone + H+ + NADH in the cytosol. Glycerol dehydrogenase (EC 1.1.1.6), encoded by gldA [b3945].
- Dihydroxyacetone + Phosphoenolpyruvate → Dihydroxyacetone phosphate + Pyruvate in the cytosol. Dihydroxyacetone phosphotransferase (EC 2.7.1.121), encoded by (ptsH [b2415]) and (dhaK [b1200]) and (dhaL [b1199]) and (ptsI [b2416]) and (dhaM [b1198]).
- ATP + Glycerol → ADP + Glycerol 3-phosphate + H+ in the cytosol. glycerol kinase (EC 2.7.1.30), encoded by glpK [b3926].
- Glycerol 3-phosphate + H2O → Glycerol + Phosphate in the cytosol. glycerol-3-phosphatase (EC 3.1.3.2, 3.1.3.21), encoded by ybiV [b0822].
- H2O + NAD+ + Phenylacetaldehyde → 2 H+ + NADH + Phenylacetic acid in the cytosol. aldehyde dehydrogenase (phenylacetaldehyde, NAD), encoded by feaB [b1385].
- ATP + CoA + Phenylacetic acid → AMP + Phenylacetyl-CoA + Diphosphate in the cytosol. phenylacetate-CoA ligase (EC 6.2.1.30), encoded by paaK [b1398].
- H2O + NADP+ + Propanal → 2 H+ + NADPH + Propionate (n-C3:0) in the cytosol. aldehyde dehydrogenase (propanal, NADP), encoded by aldB [b3588].
- Butanal + H2O + NAD+ → Butyrate (n-C4:0) + 2 H+ + NADH in the cytosol. aldehyde dehydrogenase (butanal, NAD), no gene assigned.
- Acetyl-CoA + Butyrate (n-C4:0) → Acetate + Butanoyl-CoA in the cytosol. Acetyl-CoA:butyrate-CoA transferase (EC 2.8.3.8), encoded by atoA [b2222] and atoD [b2221].
- D-Allose + ATP → ADP + D-Allose 6-phosphate + H+ in the cytosol. Allose kinase (EC 2.7.1.55), encoded by alsK [b4084].
- D-Allose 6-phosphate ⇌ Allulose 6-phosphate in the cytosol. Allose 6-phosphate isomerase (EC 5.3.1.6), encoded by rpiB [b4090].
- Allantoate + 2 H2O + 2 H+ → CO2 + 2 Ammonium + (-)-Ureidoglycolate in the cytosol. allantoate amidohydrolase (EC 3.5.3.9), encoded by allC [b0516].
- NAD+ + (-)-Ureidoglycolate → H+ + NADH + Oxalureate in the cytosol. ureidoglycolate dehydrogenase (EC 1.1.1.154, 1.1.1.350), encoded by allD [b0517].
- D-Altronate → 2-Dehydro-3-deoxy-D-gluconate + H2O in the cytosol. altronate hydrolase (EC 4.2.1.7), encoded by uxaA [b3091].
- 2-Dehydro-3-deoxy-D-gluconate + ATP → 2-Dehydro-3-deoxy-D-gluconate 6-phosphate + ADP + H+ in the cytosol. _2-dehydro-3-deoxygluconokinase (EC 2.7.1.178, 2.7.1.45), encoded by kdgK [b3526].
- L-Arabinose ⇌ L-Ribulose in the cytosol. L-arabinose isomerase (EC 5.3.1.4, 5.3.1.5), encoded by araA [b0062].
- ATP + L-Ribulose → ADP + H+ + L-Ribulose 5-phosphate in the cytosol. L-ribulokinase (L-ribulose) (EC 2.7.1.16), encoded by araB [b0063].
- L-Ribulose 5-phosphate ⇌ D-Xylulose 5-phosphate in the cytosol. L-ribulose-phosphate 4-epimerase (EC 5.1.3.4), encoded by (ulaF [b4198]) or (araD [b0061]) or (sgbE [b3583]).
- L-ascorbate-6-phosphate + H2O → 3-keto-L-gulonate-6-phosphate + H+ in the cytosol. L-ascorbate 6-phosphate lactonase (EC 3.1.1, 3.1.1.-), encoded by ulaG [b4192].
- 3-keto-L-gulonate-6-phosphate + H+ → CO2 + L-Xylulose 5-phosphate in the cytosol. _3-keto-L-gulonate 6-phosphate decarboxylase (EC 4.1.1.85), encoded by (ulaD [b4196]) or (sgbH [b3581]).
- L-Xylulose 5-phosphate → L-Ribulose 5-phosphate in the cytosol. L-xylulose 5-phosphate 3-epimerase (EC 5.-.-.-, 5.1.3.22), encoded by ulaE [b4197].
- trans-Cinnamate + H+ + NADH + O2 → cis-3-(3-carboxyethenyl)-3,5-cyclohexadiene-1,2-diol + NAD+ in the cytosol. Cinnamate dioxygenase (EC 1.14.12.19), encoded by hcaD [b2542] and hcaF [b2539] and hcaE [b2538] and hcaC [b2540].
- cis-3-(3-carboxyethenyl)-3,5-cyclohexadiene-1,2-diol + NAD+ → 2,3-dihydroxicinnamic acid + H+ + NADH in the cytosol. _2,3-dihydroxycinnamate dehydrogenase (EC 1.3.1.87), encoded by hcaB [b2541].
- Cytidine + H2O → Cytosine + D-Ribose in the cytosol. Cytidine hydrolase (EC 3.2.2.3, 3.2.2.8), encoded by (rihB [b2162]) or (rihC [b0030]) or (rihA [b0651]).
- 2,3-diaminopropionate + H2O → 2 Ammonium + Pyruvate in the cytosol. _2,3-diaminopropionate amonnia lyase (EC 4.3.1.15), encoded by ygeX [b2871].
- 2,5-diketo-D-gluconate + H+ + NADPH → 2-Dehydro-L-gulonate + NADP+ in the cytosol. _2,5-diketo-D-gluconate reductase, encoded by (dkgA [b3012]) or (dkgB [b0207]).
- 2-Dehydro-L-gulonate + H+ + NADH → L-Idonate + NAD+ in the cytosol. _2-dehydro-L-gulonate reductase (NADH), encoded by ghrB [b3553].
- 5-Dehydro-D-gluconate + H+ + NADH ⇌ L-Idonate + NAD+ in the cytosol. L-idonate 5-dehydrogenase (EC 1.1.1.264, 1.1.1.366), encoded by idnD [b4267].
- 2-Dehydro-L-gulonate + H+ + NADPH → L-Idonate + NADP+ in the cytosol. _2-dehydro-L-gulonate reductase (NADPH), encoded by ghrB [b3553].
- 2,5-diketo-D-gluconate + H+ + NADH → 5-Dehydro-D-gluconate + NAD+ in the cytosol. _2,5-diketo-D-gluconate reductase (NADH), encoded by ghrB [b3553].
- 5-Dehydro-D-gluconate + H+ + NADPH → L-Idonate + NADP+ in the cytosol. L-indonate 5-dehydrogenase (NADP) (EC 1.1.1.264), encoded by idnD [b4267].
- 2,5-diketo-D-gluconate + H+ + NADPH → 5-Dehydro-D-gluconate + NADP+ in the cytosol. _2,5-diketo-D-gluconate reductase (NADPH) (EC 1.1.1, 1.1.1.215), encoded by ghrB [b3553].
- 2,3-Dioxo-L-gulonate + H+ + NADH → 3-Dehydro-L-gulonate + NAD+ in the cytosol. _2,3 dioxo-L-gulonate reductase (EC 1.1.1.130), encoded by yiaK [b3575].
- 3-Dehydro-L-gulonate + ATP → 3-keto-L-gulonate-6-phosphate + ADP + H+ in the cytosol. _3-keto-L-gulonate kinase (EC 2.7.1.53), encoded by lyxK [b3580].
- L-Fucose ⇌ L-fuculose in the cytosol. L-fucose isomerase (EC 5.3.1.3), encoded by fucI [b2802].
- ATP + L-fuculose → ADP + L-Fuculose 1-phosphate + H+ in the cytosol. L-fuculokinase (EC 2.7.1.51), encoded by fucK [b2803].
- H2O + Sucrose 6-phosphate → D-Fructose + D-Glucose 6-phosphate in the cytosol. beta-fructofuranosidase (EC 3.2.1.26), no gene assigned.
- ATP + D-Fructose 1-phosphate → ADP + D-Fructose 1,6-bisphosphate + H+ in the cytosol. fructose-1-phosphate kinase (EC 2.7.1.56), encoded by fruK [b2168].
- psicoselysine ⇌ fructoselysine in the cytosol. fructoselysine 3-epimerase, encoded by frlC [b4474].
- ATP + fructoselysine → ADP + fructoselysine Phosphate + H+ in the cytosol. Fructoselysine Kinase, encoded by frlD [b3374].
- Glycerol 2-phosphate + H2O → Glycerol + Phosphate in the periplasm. glycerol 2-phosphate phosphatase (periplasmic) (EC 3.1.3.19), encoded by aphA [b4055].
- D-Galactarate → 5-Dehydro-4-deoxy-D-glucarate + H2O in the cytosol. galactarate dehydratase (EC 4.2.1.42), encoded by garD [b3128].
- 5-Dehydro-4-deoxy-D-glucarate → 2-Hydroxy-3-oxopropanoate + Pyruvate in the cytosol. _5-dehydro-4-deoxyglucarate aldolase (EC 4.1.2.20), encoded by garL [b3126].
- Hydroxypyruvate ⇌ 2-Hydroxy-3-oxopropanoate in the cytosol. hydroxypyruvate isomerase (EC 5.3.1.22), encoded by hyi [b0508].
- 2-Hydroxy-3-oxopropanoate + H+ + NADH ⇌ (R)-Glycerate + NAD+ in the cytosol. tartronate semialdehyde reductase (EC 1.1.1, 1.1.1.60), encoded by (glxR [b0509]) or (garR [b3125]).
- L-Galactonate + NAD+ → H+ + NADH + D-Tagaturonate in the cytosol. L-galactonate oxidoreductase (EC 1.1.1.), encoded by lgoD [b4358].
- D-Galacturonate ⇌ D-Tagaturonate in the cytosol. glucuronate isomerase (D-galacturonate) (EC 5.3.1.12), encoded by uxaC [b3092].
- D-Altronate + NAD+ ⇌ H+ + NADH + D-Tagaturonate in the cytosol. tagaturonate reductase (EC 1.1.1.58), encoded by uxaB [b1521].
- D-Galactonate → 2-Dehydro-3-deoxy-D-galactonate + H2O in the cytosol. galactonate dehydratase (EC 4.2.1.140, 4.2.1.6), encoded by dgoD [b4478].
- 2-Dehydro-3-deoxy-D-galactonate + ATP → 2-Dehydro-3-deoxy-D-galactonate 6-phosphate + ADP + H+ in the cytosol. _2-dehydro-3-deoxygalactonokinase (EC 2.7.1.178, 2.7.1.58), encoded by dgoK [b3693].
- beta D-Galactose → D-Galactose in the periplasm. aldose-1-epimerase (EC 5.1.3.3), encoded by galM [b0756].
- H2O + Melibiose → D-Galactose + D-Glucose in the cytosol. a-galactosidase (melibiose) (EC 3.2.1.22), encoded by melA [b4119].
- ATP + D-Galactose ⇌ ADP + alpha-D-Galactose 1-phosphate + H+ in the cytosol. galactokinase (EC 2.7.1.6), encoded by (galK [b0757]) or (wcaK [b2045]).
- D-Glucarate → 5-Dehydro-4-deoxy-D-glucarate + H2O in the cytosol. glucarate dehydratase (EC 4.2.1.40), encoded by (gudD [b2787]) or (gudX [b2788]).
- Galactitol 1-phosphate + NAD+ ⇌ H+ + NADH + D-Tagatose 6-phosphate in the cytosol. Galactitol-1-phosphate dehydrogenase (EC 1.1.1.251, 1.1.1.), encoded by gatD [b2091].
- ATP + D-Tagatose 6-phosphate → ADP + H+ + D-Tagatose 1,6-biphosphate in the cytosol. Phosphofructokinase (EC 2.7.1.11, 2.7.1.144, 2.7.1.56), encoded by pfkA [b3916].
- D-Glucuronate ⇌ D-Fructuronate in the cytosol. glucuronate isomerase (D-glucuronate) (EC 5.3.1.12), encoded by uxaC [b3092].
- D-Mannonate + NAD+ ⇌ D-Fructuronate + H+ + NADH in the cytosol. Mannonate oxidoreductase (EC 1.1.1.57), encoded by uxuB [b4323].
- H+ + Hydroxypyruvate + NADH → (R)-Glycerate + NAD+ in the cytosol. Hydroxypyruvate reductase (NADH) (EC 1.1.1.26, 1.1.1.29, 1.1.1.81), encoded by (ghrA [b1033]) or (ghrB [b3553]).
- H+ + Hydroxypyruvate + NADPH → (R)-Glycerate + NADP+ in the cytosol. Hydroxypyruvate reductase (NADPH) (EC 1.1.1, 1.1.1.79, 1.1.1.81), encoded by (ghrB [b3553]) or (ghrA [b1033]).
- Acetyl-CoA + Hexanoate (n-C6:0) → Acetate + Hexanoyl-CoA (n-C6:0CoA) in the cytosol. Acetyl-CoA:hexanoate-CoA transferase (EC 2.8.3.8), encoded by atoA [b2222] and atoD [b2221].
- H2O + Lactose → D-Galactose + D-Glucose in the cytosol. b-galactosidase (EC 3.2.1.108, 3.2.1.23), encoded by lacZ [b0344].
- H2O + Lactose → D-Galactose + D-Glucose in the periplasm. b-galactosidase (EC 3.2.1.108, 3.2.1.23), encoded by bglX [b2132].
- L-Lyxose → L-Xylulose in the cytosol. Lyxose isomerase (EC 5.3.1.-), encoded by rhaA [b3903].
- ATP + L-Xylulose → ADP + H+ + L-Xylulose 5-phosphate in the cytosol. L-xylulokinase (EC 2.7.1.53), encoded by (araB [b0063]) or (lyxK [b3580]).
- D-Malate + NAD+ → CO2 + NADH + Pyruvate in the cytosol. malate decarboxylating oxidoreductase (decarboxylating) (EC 1.1.1.83), encoded by dmlA [b1800].
- H2O + 2(alpha-D-Mannosyl-6-phosphate)-D-glycerate → (R)-Glycerate + D-Mannose 6-phosphate in the cytosol. _2-O-alpha-mannosyl-6-phosphate-D-glycerate hydrolase (EC 3.2.1.170), encoded by mngB [b0732].
- H2O + D-Mannose 6-phosphate → D-Mannose + Phosphate in the cytosol. mannose 6-phosphate phosphatase, encoded by ybiV [b0822].
- ATP + D-Mannose → ADP + H+ + D-Mannose 6-phosphate in the cytosol. hexokinase (D-mannose:ATP) (EC 2.7.1.1, 2.7.1.7), no gene assigned.
- D-Mannose 1-phosphate ⇌ D-Mannose 6-phosphate in the cytosol. phosphomannomutase (EC 5.4.2.8), encoded by cpsG [b2048].
- D-Mannonate → 2-Dehydro-3-deoxy-D-gluconate + H2O in the cytosol. D-mannonate hydrolyase (EC 4.2.1.8), encoded by uxuA [b4322].
- 2-Oxobutanoate + CoA → Formate + Propanoyl-CoA in the cytosol. _2-Oxobutanoate formate lyase (EC 2.3.1, 2.3.1.54), encoded by (grcA [b2579]) and (pflA [b0902] and pflB [b0903]) or (pflA [b0902] and tdcE [b3114]) or (pflA [b0902] and pflB [b0903]).
- 2-Phosphoglycolate + H2O → Glycolate + Phosphate in the cytosol. Phosphoglycolate phosphatase (EC 3.1.3.18), encoded by gph [b3385].
- Glycolate + Ubiquinone-8 → Glyoxylate + Ubiquinol-8 in the cytosol. Glycolate oxidase, encoded by glcF [b4467] and glcD [b2979] and glcE [b4468].
- Glycolate + Menaquinone 8 → Glyoxylate + Menaquinol 8 in the cytosol. Glycolate oxidase, encoded by glcF [b4467] and glcD [b2979] and glcE [b4468].
- 2-Demethylmenaquinone 8 + Glycolate → 2-Demethylmenaquinol 8 + Glyoxylate in the cytosol. Glycolate oxidase, encoded by glcF [b4467] and glcD [b2979] and glcE [b4468].
- 6 H2O + myo-Inositol hexakisphosphate → myo-Inositol + 6 Phosphate in the periplasm. Phytase (periplasm), encoded by appA [b0980].
- 2-Deoxy-D-ribose 1-phosphate ⇌ 2-Deoxy-D-ribose 5-phosphate in the cytosol. phosphopentomutase 2 (deoxyribose) (EC 5.4.2.7), encoded by deoB [b4383].
- 2-Deoxy-D-ribose 5-phosphate → Acetaldehyde + Glyceraldehyde 3-phosphate in the cytosol. deoxyribose-phosphate aldolase (EC 4.1.2.4), encoded by deoC [b4381].
- H+ + NADH + O2 + Phenylpropanoate → cis-3-(3-carboxyethyl)-3,5-cyclohexadiene-1,2-diol + NAD+ in the cytosol. Phenylpropanoate Dioxygenase (EC 1.14.12.19), encoded by hcaD [b2542] and hcaF [b2539] and hcaE [b2538] and hcaC [b2540].
- cis-3-(3-carboxyethyl)-3,5-cyclohexadiene-1,2-diol + NAD+ → 3-(2,3-Dihydroxyphenyl)propanoate + H+ + NADH in the cytosol. _2,3-dihydroxyphenylpropionate dehydrogenase (EC 1.3.1.87), encoded by hcaB [b2541].
- ATP + alpha-D-Ribose 1-phosphate → ADP + H+ + D-Ribose 1,5-bisphosphate in the cytosol. ribose 1-phosphokinase, no gene assigned.
- ATP + D-Ribose 1,5-bisphosphate → ADP + 5-Phospho-alpha-D-ribose 1-diphosphate in the cytosol. ribose-1,5-bisphosphokinase (EC 2.7.4.23), encoded by phnN [b4094].
- H2O + alpha-D-Ribose 5-phosphate → Phosphate + D-Ribose in the periplasm. ribose 5-phosphate phosphatase, encoded by aphA [b4055].
- L-Rhamnose ⇌ L-Rhamnulose in the cytosol. L-rhamnose isomerase (EC 5.3.1.14), encoded by rhaA [b3903].
- ATP + L-Rhamnulose → ADP + H+ + L-Rhamnulose 1-phosphate in the cytosol. rhamnulokinase (EC 2.7.1.5), encoded by rhaB [b3904].
- L-tartrate → H2O + Oxaloacetate in the cytosol. L(+)-tartrate dehydratase (EC 4.2.1.32), encoded by ttdB [b3062] and ttdA [b3061].
- 2-Oxoglutarate + O2 + Taurine → Aminoacetaldehyde + CO2 + H+ + Sulfite + Succinate in the cytosol. Taurine dioxygenase (EC 1.14.11.17), encoded by tauD [b0368].
- H2O + Trehalose → 2 D-Glucose in the periplasm. alpha,alpha-trehalase (periplasm) (EC 3.2.1.28), encoded by treA [b1197].
- H2O + UDP-N-acetyl-D-galactosamine → N-Acetyl-D-galactosamine 1-phosphate + 2 H+ + UMP in the periplasm. UDP-N-acetyl-D-galactosamine pyrophosphohydrolase (periplasm) (EC 3.6.1.45), encoded by ushA [b0480].
- N-Acetyl-D-galactosamine 1-phosphate + H2O → N-Acetyl-D-galactosamine + Phosphate in the periplasm. N-acetyl-D-galactosamine 1-phosphatase (periplasm) (EC 3.1.3.10), no gene assigned.
- H2O + UDP-N-acetyl-D-glucosamine → N-Acetyl-D-glucosamine 1-phosphate + 2 H+ + UMP in the periplasm. UDP-N-acetyl-D-glucosamine pyrophosphohydrolase (periplasm) (EC 3.6.1.45), encoded by ushA [b0480].
- N-Acetyl-D-glucosamine 1-phosphate + H2O → N-Acetyl-D-glucosamine + Phosphate in the periplasm. N-acetyl-D-glucosamine 1-phosphatase (periplasm) (EC 3.1.3.10), no gene assigned.
- H2O + UDPgalactose → alpha-D-Galactose 1-phosphate + 2 H+ + UMP in the periplasm. UDPgalactose pyrophosphohydrolase (EC 3.6.1.45), encoded by ushA [b0480].
- alpha-D-Galactose 1-phosphate + H2O → D-Galactose + Phosphate in the periplasm. D-galactose 1-phosphatase (EC 3.1.3.94), encoded by agp [b1002].
- H2O + UDPglucose → D-Glucose 1-phosphate + 2 H+ + UMP in the periplasm. UDPglucose pyrophosphohydrolase (EC 3.6.1.45, 3.6.1.8, 3.6.1.9), encoded by ushA [b0480].
- H2O + UDP-D-glucuronate → D-Glucuronate 1-phosphate + 2 H+ + UMP in the periplasm. UDP-D-glucuronate pyrophosphohydrolase (periplasm), encoded by ushA [b0480].
- D-Glucuronate 1-phosphate + H2O → D-Glucuronate + Phosphate in the periplasm. Glucuronate 1-phosphate phosphatase (periplasm), no gene assigned.
- H2O + Uridine → D-Ribose + Uracil in the cytosol. Uridine hydrolase (EC 3.2.2.3), encoded by (rihB [b2162]) or (rihC [b0030]) or (rihA [b0651]).
- D-Xylose ⇌ D-Xylulose in the cytosol. xylose isomerase (EC 5.3.1.5), encoded by xylA [b3565].
- ATP + D-Xylulose → ADP + H+ + D-Xylulose 5-phosphate in the cytosol. xylulokinase (EC 2.7.1.17), encoded by (xylB [b3564]) or (araB [b0063]).
- gamma-glutamyl-gamma-butyraldehyde + H2O + NADP+ ⇌ gamma-glutamyl-gamma aminobutyric acid + 2 H+ + NADPH in the cytosol. gamma-glutamyl-gamma aminobutyric acid dehydrogenase (EC 1.2.1.-), encoded by puuC [b1300].
- gamma-glutamyl-gamma aminobutyric acid + H2O → 4-Aminobutanoate + L-Glutamate in the cytosol. gamma-glutamyl-gamma-aminobutyric acid hydrolase (EC 3.5.1.94), encoded by puuD [b1298].
- ATP + L-Glutamate + Putrescine → ADP + gamma-glutamyl-putrescine + H+ + Phosphate in the cytosol. gamma glutamyl putrescine synthase (EC 6.3.1.11), encoded by puuA [b1297].
- gamma-glutamyl-putrescine + H2O + O2 → gamma-glutamyl-gamma-butyraldehyde + Hydrogen peroxide + Ammonium in the cytosol. gamma glutamyl putrescine oxidase, encoded by puuB [b1301].

Genes: ghrB, mhpA, lyxK, idnO, kdsD, gutQ, amyA, malS, bglA, atoA, atoD, prpE, nanA, rihC, nagA, frmA, feaB, puuC, aldB, alsK, rpiB, allC, alsE, uxaA, malQ, nanE, nanK, araA, ulaG, hcaD, hcaF, hcaE, hcaC, rihB, rihA, ygeX, dgoK, kdgK, dgoA, ptsH, dhaK, dhaL, ptsI, dhaM, hcaB, mhpB, dkgA, dkgB, yiaK, deoC, ybiV, fucI, fucK, ygbL, fucA, fruK, frlB, frlC, frlD, aphA, gpsA, nagB, agp, garD, lgoD, dgoD, galK, wcaK, galM, melA, puuD, puuB, puuA, maa, garL, gudD, gudX, gatD, gldA, glcF, glcD, glcE, glpK, gntK, idnK, uxaC, mak, mhpC, mhpE, hyi, ghrA, idnD, ulaD, sgbH, lacZ, bglX, aldA, fucO, rhaA, mtlD, dmlA, manA, uxuB, mngB, prpD, prpB, prpC, acnB, malZ, malP, scpB, scpA, uxuA, grcA, pflA, pflB, tdcE, mhpD, paaK, pfkA, gph, pgm, yqaB, appA, cpsG, tdcD, scpC, yhfW, deoB, pta, phnN, rbsK, araB, ulaF, araD, sgbE, rhaB, rhaD, srlD, uxaB, ttdB, ttdA, tauD, kbaY, kbaZ, gatY, gatZ, treC, otsB, otsA, treF, treA, glxR, garR, ushA, galE, galT, allD, ulaE, xylA, xylB